382_genome (pavan-kumar-s/community_modelling): pyruvate fermentation to (R)-acetoin II
Organism: an organism or community that the file does not name
7 reactions and 7 genes.

reaction | equation | compartment | EC | gene rule | PMID
rxn00003_c0: pyruvate:pyruvate acetaldehydetransferase (decarboxylating) | H+ + 2 Pyruvate => CO2 + ALCTT | cytosol | 2.2.1.6, 4.1.3.18 | (NODE_1_2417380_2415695 or NODE_1_3372496_3374217 or NODE_1_2510003_2511634 or NODE_1_3818263_3820041 or NODE_1_3200469_3198736) and NODE_1_3374223_3374711 | -
rxn02185_c0: 2-Acetolactate pyruvate-lyase (carboxylating) | ALCTT + TPP <=> Pyruvate + 2-Hydroxyethyl-ThPP | cytosol | 2.2.1.6, 4.1.3.18 | (NODE_1_2417380_2415695 or NODE_1_3372496_3374217 or NODE_1_2510003_2511634 or NODE_1_3818263_3820041 or NODE_1_3200469_3198736) and NODE_1_3374223_3374711 | -
rxn00011_c0: pyruvate:thiamin diphosphate acetaldehydetransferase (decarboxylating) | H+ + Pyruvate + TPP => CO2 + 2-Hydroxyethyl-ThPP | cytosol | 1.2.4.1 | (NODE_1_2417380_2415695 or NODE_1_3372496_3374217 or NODE_1_2510003_2511634 or NODE_1_3818263_3820041 or NODE_1_3200469_3198736) and NODE_1_3374223_3374711 and NODE_1_3413660_3416320 | -
rxn03194_c0: (S)-2-Aceto-2-hydroxybutanoate pyruvate-lyase (carboxylating) | 2-Hydroxyethyl-ThPP + 2-Oxobutyrate <=> TPP + 2-Aceto-2-hydroxybutanoate | cytosol | 2.2.1.6, 4.1.3.18 | (NODE_1_2417380_2415695 or NODE_1_3372496_3374217 or NODE_1_2510003_2511634 or NODE_1_3818263_3820041 or NODE_1_3200469_3198736) and NODE_1_3374223_3374711 | -
rxn15491_c0: (S)-2-Acetolactate pyruvate-lyase (carboxylating) | TPP + (2S)-2-hydroxy-2-methyl-3-oxobutanoate <=> Pyruvate + 2-Hydroxyethyl-ThPP | cytosol | 2.2.1.6, 4.1.3.18 | (NODE_1_2417380_2415695 or NODE_1_3372496_3374217 or NODE_1_2510003_2511634 or NODE_1_3818263_3820041 or NODE_1_3200469_3198736) and NODE_1_3374223_3374711 | -
rxn08043_c0: pyruvate:2-oxobutanoate acetaldehydetransferase (decarboxylating) | H+ + Pyruvate + 2-Oxobutyrate => CO2 + 2-Aceto-2-hydroxybutanoate | cytosol | 2.2.1.6, 4.1.3.18 | (NODE_1_2417380_2415695 or NODE_1_3372496_3374217 or NODE_1_2510003_2511634 or NODE_1_3818263_3820041 or NODE_1_3200469_3198736) and NODE_1_3374223_3374711 | -
rxn15021_c0: pyruvate:pyruvate acetaldehydetransferase (decarboxylating) | H+ + 2 Pyruvate => CO2 + (2S)-2-hydroxy-2-methyl-3-oxobutanoate | cytosol | 2.2.1.6, 4.1.3.18 | (NODE_1_2417380_2415695 or NODE_1_3372496_3374217 or NODE_1_2510003_2511634 or NODE_1_3818263_3820041 or NODE_1_3200469_3198736) and NODE_1_3374223_3374711 | -